oxidized GTP and dGTP detoxification in an organism or community that the file does not name
Subsystem of 0_base (AuReMe/MeneVal), a genome-scale metabolic model of an organism or community that the file does not name. It holds 4 reactions and 1 gene.
The model file names no subsystems; reactions are grouped by the subsystem or pathway that their identifiers have in BiGG, VMH, KEGG or MetaCyc, so a group may be only a fragment of its pathway.

1. RXN-11409
   2 hydroxyl radical + GTP → H2O + 8-oxo-GTP  (cytosol)

2. RXN-11397
   H2O + 8-oxo-GTP → 8-oxo-GMP + diphosphate + H+  (cytosol)
   Genes: c0117

3. RXN-11410
   dGTP + 2 hydroxyl radical → H2O + 8-oxo-dGTP  (cytosol)

4. 8-oxo-dGTP diphosphohydrolase
   H2O + 8-oxo-dGTP → H+ + 8-oxo-dGMP + diphosphate  (cytosol)
   Genes: c0117